One subsystem of 1262775.0 (lanl/friendlyNets), a genome-scale metabolic model of Clostridium sp. CAG:138: 4 reactions and 4 genes.
The model file names no subsystems; reactions are grouped by the subsystem or pathway that their identifiers have in BiGG, VMH, KEGG or MetaCyc, so a group may be only a fragment of its pathway.

- Formaldehyde + GSH <=> S-(Hydroxymethyl)glutathione in the cytosol. S-(hydroxymethyl)glutathione synthase (EC 4.4.1.22), no gene assigned.
- D-fructose-6-phosphate + ATP => D-fructose-1,6-bisphosphate + ADP + H+ in the cytosol. ATP:D-fructose-6-phosphate 1-phosphotransferase (EC 2.7.1.11), encoded by CDA53211.1 or CDA51291.1.
- H2O + D-fructose-1,6-bisphosphate => Phosphate + D-fructose-6-phosphate in the cytosol. D-Fructose-1,6-bisphosphate 1-phosphohydrolase (EC 3.1.3.11), encoded by CDA51753.1.
- D-fructose-1,6-bisphosphate <=> Glycerone-phosphate + Glyceraldehyde3-phosphate in the cytosol. D-fructose-1,6-bisphosphate D-glyceraldehyde-3-phosphate-lyase (glycerone-phosphate-forming) (EC 4.1.2.13), encoded by CDA52941.1.

Subsystem: Methane metabolism